Pathway: Polyketide sugar unit biosynthesis - Klebsiella pneumoniae subsp. pneumoniae NTUH-K2044 (serotype K1)
KEGG pathway kpu00523
Organism: Klebsiella pneumoniae subsp. pneumoniae NTUH-K2044 (serotype K1) (Prokaryotes > Bacteria > Enterobacteria > Klebsiella)
Genes are placed on KEGG's reference pathway by orthology. The organism may not use every step.
Class: Metabolism > Metabolism of terpenoids and polyketides

dTDP-L-Rha biosynthesis, Glc-1P => dTDP-L-Rha (module M00793, partly present):
Step 1: D-Glucose 1-phosphate => dTDP-glucose. dTTP + D-Glucose 1-phosphate <=> Diphosphate + dTDP-glucose (R02328, EC 2.7.7.24). Catalysed by glucose-1-phosphate thymidylyltransferase: rmlA (KP1_0151).
Step 2: dTDP-glucose => dTDP-4-oxo-6-deoxy-D-glucose. dTDP-glucose <=> dTDP-4-oxo-6-deoxy-D-glucose + H2O (R06513, EC 4.2.1.46). Catalysed by dTDP-glucose 4,6-dehydratase: rmlB (KP1_0150).
Step 3: dTDP-4-oxo-6-deoxy-D-glucose => dTDP-4-dehydro-beta-L-rhamnose. Reaction R06514. No gene is listed for this step.
Step 4: dTDP-4-dehydro-beta-L-rhamnose => dTDP-L-rhamnose. Reaction R02777. No gene is listed for this step.
